ammonia assimilation cycle III in an organism or community that the file does not name
Subsystem of filtered-Reactions.tbl (DriesClose/Validation-PaRMMoSaHN), a genome-scale metabolic model of an organism or community that the file does not name. It holds 5 reactions and 3 genes.

1. D-Glutamine amidohydrolase, EC 3.5.1.38, 3.5.1.2
   H2O + D-Glutamine → NH3 + D-Glutamate  (cytosol)
   Genes: NOEMGP_08795 or NOEMGP_22515

2. glutamine synthetase, putative, EC 6.3.1.2
   NH3 + ATP + Undecaprenyl-diphospho-N-acetylmuramoyl-(N-acetylglucosamine)-L-alanyl-D-glutamyl-L-lysyl-D-alanyl-D-alanine → H+ + ADP + Phosphate + Undecaprenyl-diphospho-N-acetylmuramoyl-(N-acetylglucosamine)-L-alanyl-D-glutaminyl-L-lysyl-D-alanyl-D-alanine  (cytosol)
   Genes: NOEMGP_00135

3. glutamine synthetase, putative, EC 6.3.1.2
   NH3 + ATP + Undecaprenyl-diphospho-N-acetylmuramoyl--N-acetylglucosamine-L-ala-D-glu-meso-2-6-diaminopimeloyl-D-ala-D-ala → H+ + ADP + Phosphate + Undecaprenyl-diphospho-N-acetylmuramoyl-(N-acetylglucosamine)-L-alanyl-D-glutaminyl-meso-2,6-diaminopimeloyl-D-alanyl-D-alanine  (cytosol)
   Genes: NOEMGP_00135

4. L-Glutamate:ammonia ligase (ADP-forming), EC 6.3.1.2
   NH3 + ATP + L-Glutamate → H+ + ADP + Phosphate + L-Glutamine  (cytosol)
   Genes: NOEMGP_00135

5. L-Glutamine amidohydrolase, EC 3.5.1.38, 3.5.1.2
   H2O + L-Glutamine → NH3 + L-Glutamate  (cytosol)
   Genes: NOEMGP_08795 or NOEMGP_22515